AGORA2 Salmonella enterica subsp enterica serovar Newport str CVM 19443: Unassigned
Organism: Salmonella enterica subsp enterica serovar Newport str CVM 19443
6 reactions and 16 genes.

1. Oxaloacetate Decarboxylase, EC 1.1.1.38, 1.1.1.40, 4.1.1.-, 4.1.1.3
   H+ + Oxaloacetate => CO2 + Pyruvate  (cytosol)
   Genes: (WP_024136043.1 or SEEN443_RS28270 or SEEN443_RS46045 or SEEN443_RS47165) or SEEN443_RS47180 or SEEN443_RS25955
   KEGG R00219; MetaNetX MNXR102097

2. Propanoate:CoA ligase (AMP-forming) irreversible
   ATP + H+ + Propionate => Propinol adenylate + Diphosphate  (cytosol)
   Genes: WP_000083877.1 or SEEN443_RS45545

3. Propinol Adenylate:Coa Ligase (AMP-Forming) Ec:6.2.1.17 Ec:6.2.1.1
   Propinol adenylate + CoA <=> AMP + H+ + Propanoyl-CoA  (cytosol)
   Genes: SEEN443_RS45545 or WP_000083877.1
   MetaNetX MNXR5630

4. ATP:(R)-Glycerate 3-Phosphotransferase Ec:2.7.1.31
   ATP + D-glycerate => 3-Phospho-D-glycerate + ADP + H+  (cytosol)
   Genes: (SEEN443_RS31215 or SEEN443_RS27230 or WP_000706331.1 or WP_000706367.1 or SEEN443_RS42425 or WP_000706477.1) or SEEN443_RS40755
   MetaNetX MNXR2756

5. Isocitrate:NADP+ Oxidoreductase (Decarboxylating) Ec:1.1.1.42
   Isocitrate + NADP+ <=> oxalatosuccinate(3-) + H+ + NADPH  (cytosol)
   Genes: SEEN443_RS37080
   KEGG R01899; MetaNetX MNXR105340

6. Oxalosuccinate:NADP+ Oxidoreductase (Decarboxylating) Ec:1.1.1.42
   oxalatosuccinate(3-) + H+ => 2-Oxoglutarate + CO2  (cytosol)
   Genes: SEEN443_RS37080
   KEGG R00268; MetaNetX MNXR105305